One subsystem of Lahtvee2016 - Automatically generated model for S. cerevisiae - etoh40_2 (BioModels MODEL1511100004), a genome-scale metabolic model of Saccharomyces cerevisiae: 3 reactions.

1. Dihydrofolate reductase, EC 1.5.1.3
   dihydrofolate + NADPH -> tetrahydrofolate + NADP(+)  (cytosol)

2. 5-formyltetrahydrofolate cyclo-ligase, EC 6.3.3.2
   ATP + 10-formyltetrahydrofolate -> ADP + 5-methyltetrahydrofolate + phosphate  (cytosol)

3. Dihydrofolate reductase, EC 1.5.1.3
   dihydrofolate + NADPH -> tetrahydrofolate + NADP(+)  (mitochondria)

Subsystem: Folate metabolism